One subsystem of EMBL GEMs Prevotella buccae ATCC 33574, a genome-scale metabolic model of Prevotella buccae ATCC 33574: 8 reactions and 6 genes.
The model file names no subsystems; reactions are grouped by the subsystem or pathway that their identifiers have in BiGG, VMH, KEGG or MetaCyc, so a group may be only a fragment of its pathway.

1. 2-dehydro-3-deoxy-phosphogluconate aldolase, EC 4.1.2.55
   2-Dehydro-3-deoxy-D-gluconate 6-phosphate -> Glyceraldehyde 3-phosphate + Pyruvate  (cytosol)
   Genes: HMPREF6485_RS08690

2. Transketolase, EC 2.2.1.1
   Alpha-D-Ribose 5-phosphate + D-Xylulose 5-phosphate <-> Glyceraldehyde 3-phosphate + Sedoheptulose 7-phosphate  (cytosol)
   Genes: HMPREF6485_RS12100

3. Transketolase, EC 2.2.1.1
   D-Erythrose 4-phosphate + D-Xylulose 5-phosphate <-> D-Fructose 6-phosphate + Glyceraldehyde 3-phosphate  (cytosol)
   Genes: HMPREF6485_RS12100

4. Phosphofructokinase (s7p), EC 2.7.1.11
   ATP + Sedoheptulose 7-phosphate -> ADP + H+ + Sedoheptulose 1,7-bisphosphate  (cytosol)
   Genes: pfkA

5. Sedoheptulose 1,7-bisphosphate D-glyceraldehyde-3-phosphate-lyase, EC 4.1.2.13
   Sedoheptulose 1,7-bisphosphate <-> Dihydroxyacetone phosphate + D-Erythrose 4-phosphate  (cytosol)

6. Glucose 6 phosphate isomerase, EC 5.3.1.9
   D-Glucose 6-phosphate <-> Beta D glucose 6 phosphate  (cytosol)
   Genes: HMPREF6485_RS07395

7. Ribose-5-phosphate isomerase, EC 5.3.1.6
   Alpha-D-Ribose 5-phosphate <-> D-Ribulose 5-phosphate  (cytosol)
   Genes: rpiB

8. Ribulose 5-phosphate 3-epimerase, EC 5.1.3.1
   D-Ribulose 5-phosphate <-> D-Xylulose 5-phosphate  (cytosol)
   Genes: rpe

Genes: HMPREF6485_RS08690, HMPREF6485_RS07395, pfkA, rpe, rpiB, HMPREF6485_RS12100

Subsystem: Pentose phosphate pathway